One subsystem of output_orthofinder_from_IAI1 (PaulineGHG/aucomana), a genome-scale metabolic model of an organism or community that the file does not name: 3 reactions and 3 genes.

1. triphosphoribosyl-dephospho-CoA transferase
   3'-dephospho-CoA + ATP → 2'-(5''-triphospho-α-D-ribosyl)-3'-dephospho-CoA + adenine  (cytosol)
   Genes: c0701

2. apo-citrate lyase phosphoribosyl-dephospho-CoA transferase
   2'-(5''-triphospho-α-D-ribosyl)-3'-dephospho-CoA + an apo [citrate-lyase acyl-carrier protein] → a holo [citrate lyase acyl-carrier protein] + diphosphate  (cytosol)
   Genes: c0702

3. citrate lyase synthetase
   a holo [citrate lyase acyl-carrier protein] + acetate + ATP → an acetyl-holo [citrate lyase acyl-carrier protein] + diphosphate + AMP  (cytosol)
   Genes: c0709

Genes: c0702, c0701, c0709

Subsystem: citrate lyase activation